Path2Models BMID000000140469: Valine, leucine and isoleucine biosynthesis
Organism: Synechocystis sp. PCC 6803
24 reactions and 24 genes.
The model assigns no subsystems; reactions are grouped by the KEGG pathway of their KEGG reaction, so a group may be only a fragment of its pathway. Arrows are two-way because the pipeline did not curate directions.

1. R03898, EC 4.2.1.35
   H2O + citraconate(2-) <-> D-erythro-3-methylmalate(2-)  (intracellular)
   Genes: sll1444 or sll1470

2. (2R,3S)-3-methylmalate:NAD+ oxidoreductase, EC 1.1.1.85, 1.1.1.n5
   NADH(2-) + CO(2) + 2-oxobutanoate <-> D-erythro-3-methylmalate(2-) + NAD(+)  (intracellular)
   Genes: slr1517

3. 3-Isopropylmalate:NAD+ oxidoreductase, EC 1.1.1.85
   H(+) + NADH(2-) + (2S)-2-isopropyl-3-oxosuccinate(2-) <-> NAD(+) + (2R,3S)-3-isopropylmalate(2-)  (intracellular)
   Genes: slr1517 or MetaCyc_GJOT_1469_MONOMER

4. 3-Isopropylmalate hydro-lyase, EC 4.2.1.33
   (2R,3S)-3-isopropylmalate(2-) <-> 2-isopropylmaleate(2-) + H2O  (intracellular)
   Genes: sll1444 or sll1470 or MetaCyc_GJOT_1746_MONOMER or MetaCyc_GJOT_3089_MONOMER

5. 2-Isopropylmalate hydro-lyase, EC 4.2.1.33
   (2S)-2-isopropylmalate(2-) <-> 2-isopropylmaleate(2-) + H2O  (intracellular)
   Genes: sll1444 or sll1470 or MetaCyc_GJOT_1746_MONOMER or MetaCyc_GJOT_3089_MONOMER

6. L-leucine:NAD+ oxidoreductase (deaminating), EC 1.4.1.9
   H(+) + NADH(2-) + NH4(+) + 4-methyl-2-oxopentanoate <-> L-leucine zwitterion + H2O + NAD(+)  (intracellular)
   Genes: slr0032

7. L-Leucine:2-oxoglutarate aminotransferase, EC 2.6.1.42, 2.6.1.6, 2.6.1.67
   4-methyl-2-oxopentanoate + L-glutamate <-> L-leucine zwitterion + 2-oxoglutarate  (intracellular)
   Genes: slr0032 or MetaCyc_GJOT_2875_MONOMER

8. L-Valine:2-oxoglutarate aminotransferase, EC 2.6.1.42, 2.6.1.6
   3-methyl-2-oxobutanoate + L-glutamate <-> L-valine zwitterion + 2-oxoglutarate  (intracellular)
   Genes: slr0032 or MetaCyc_GJOT_2875_MONOMER

9. L-Isoleucine:2-oxoglutarate aminotransferase, EC 2.6.1.42, 2.6.1.67
   2-oxoglutarate + L-isoleucine zwitterion <-> (S)-3-methyl-2-oxovalerate + L-glutamate  (intracellular)
   Genes: slr0032 or MetaCyc_GJOT_2875_MONOMER

10. (R)-2,3-Dihydroxy-3-methylpentanoate hydro-lyase, EC 4.2.1.9
   H2O + (S)-3-methyl-2-oxovalerate <-> (2R,3R)-2,3-dihydroxy-3-methylpentanoate  (intracellular)
   Genes: slr0452 or MetaCyc_GJOT_3158_MONOMER

11. (R)-2,3-Dihydroxy-3-methylpentanoate:NADP+ oxidoreductase (isomerizing), EC 1.1.1.86
   H(+) + (R)-3-hydroxy-3-methyl-2-oxopentanoate + NADPH <-> (2R,3R)-2,3-dihydroxy-3-methylpentanoate + NADP(+)  (intracellular)
   Genes: sll1363

12. (R)-2,3-Dihydroxy-3-methylbutanoate:NADP+ oxidoreductase (isomerizing), EC 1.1.1.86
   H(+) + 3-hydroxy-3-methyl-2-oxobutanoate + NADPH <-> NADP(+) + 2,3-dihydroxy-3-methylbutanoate  (intracellular)
   Genes: sll1363

13. 2,3-Dihydroxy-3-methylbutanoate hydro-lyase, EC 4.2.1.9
   2,3-dihydroxy-3-methylbutanoate <-> H2O + 3-methyl-2-oxobutanoate  (intracellular)
   Genes: slr0452 or MetaCyc_GJOT_3158_MONOMER

14. acetyl-CoA:3-methyl-2-oxobutanoate C-acetyltransferase (thioester-hydrolysing, carboxymethyl-forming), EC 2.3.3.13, 4.1.3.12
   H2O + acetyl-CoA(4-) + 3-methyl-2-oxobutanoate <-> H(+) + CoA + (2S)-2-isopropylmalate(2-)  (intracellular)
   Genes: sll1564 or slr0186 or MetaCyc_GJOT_1811_MONOMER or MetaCyc_GJOT_2146_MONOMER

15. L-Valine:pyruvate aminotransferase, EC 2.6.1.66
   3-methyl-2-oxobutanoate + L-alanine zwitterion <-> L-valine zwitterion + pyruvate  (intracellular)
   Genes: slr0032 or MetaCyc_GJOT_3318_MONOMER

16. pyruvate:2-oxobutanoate acetaldehydetransferase (decarboxylating), EC 2.2.1.6, 4.1.3.18
   H(+) + 2-oxobutanoate + pyruvate <-> (S)-2-hydroxy-2-ethyl-3-oxobutanoate + CO(2)  (intracellular)
   Genes: sll0065 or sll1981 or slr2088 or MetaCyc_GJOT_1425_MONOMER or MetaCyc_GJOT_1417_MONOMER or MetaCyc_GJOT_2352_MONOMER

17. (S)-2-Aceto-2-hydroxybutanoate:NADP+ oxidoreductase (isomerizing), EC 1.1.1.86, 5.4.99.3
   (S)-2-hydroxy-2-ethyl-3-oxobutanoate <-> (R)-3-hydroxy-3-methyl-2-oxopentanoate  (intracellular)
   Genes: sll1363

18. pyruvate:pyruvate acetaldehydetransferase (decarboxylating), EC 2.2.1.6, 4.1.3.18
   H(+) + 2 pyruvate <-> CO(2) + 2-acetyllactate  (intracellular)
   Genes: sll0065 or sll1981 or slr2088 or MetaCyc_GJOT_1425_MONOMER or MetaCyc_GJOT_1417_MONOMER or MetaCyc_GJOT_2352_MONOMER

19. 2-Acetolactate methylmutase, EC 1.1.1.86, 5.4.99.3
   3-hydroxy-3-methyl-2-oxobutanoate <-> 2-acetyllactate  (intracellular)
   Genes: sll1363

20. R01652, EC 1.1.1.85
   H(+) + (2S)-2-isopropyl-3-oxosuccinate(2-) <-> CO(2) + 4-methyl-2-oxopentanoate  (intracellular)
   Genes: slr1517

21. L-Valine:NAD+ oxidoreductase(deaminating), EC 1.4.1.23, 1.4.1.9
   H(+) + NADH(2-) + NH4(+) + 3-methyl-2-oxobutanoate <-> L-valine zwitterion + H2O + NAD(+)  (intracellular)
   Genes: slr0032

22. L-Isoleucine:NAD+ oxidoreductase(deaminating), EC 1.4.1.9
   H2O + L-isoleucine zwitterion + NAD(+) <-> H(+) + NADH(2-) + NH4(+) + (S)-3-methyl-2-oxovalerate  (intracellular)
   Genes: slr0032

23. L-threonine ammonia-lyase (2-oxobutanoate-forming), EC 4.3.1.19
   NH4(+) + 2-oxobutanoate <-> L-threonine zwitterion  (intracellular)
   Genes: slr2072 or MetaCyc_GJOT_840_MONOMER

24. (R)-2-Methylmalate hydro-lyase, EC 4.2.1.35
   H2O + citraconate(2-) <-> D-citramalate(2-)  (intracellular)
   Genes: sll1444 or sll1470

Genes: slr2072, MetaCyc_GJOT_840_MONOMER, slr0032, MetaCyc_GJOT_2875_MONOMER, sll1444, sll1470, slr1517, sll1363, MetaCyc_GJOT_1746_MONOMER, MetaCyc_GJOT_3089_MONOMER, MetaCyc_GJOT_1469_MONOMER, sll1564, slr0186, MetaCyc_GJOT_1811_MONOMER, MetaCyc_GJOT_2146_MONOMER, slr0452, MetaCyc_GJOT_3158_MONOMER, sll0065, sll1981, slr2088, MetaCyc_GJOT_1425_MONOMER, MetaCyc_GJOT_1417_MONOMER, MetaCyc_GJOT_2352_MONOMER, MetaCyc_GJOT_3318_MONOMER